L-leucine degradation IV (Stickland reaction) in an organism or community that the file does not name
Subsystem of R_bromii_L263 (cumbof/muODE), a genome-scale metabolic model of an organism or community that the file does not name. It holds 6 reactions and 2 genes.

- 2-Oxoglutarate + L-Leucine ⇌ L-Glutamate + 4MOP in the cytosol. L-Leucine:2-oxoglutarate aminotransferase (EC 2.6.1.42), encoded by NZ_DS480317_1_54.
- 2-Oxoglutarate + L-Valine ⇌ L-Glutamate + 3-Methyl-2-oxobutanoate in the cytosol. L-Valine:2-oxoglutarate aminotransferase (EC 2.6.1.42), encoded by NZ_DS480317_1_54.
- 2-Oxoglutarate + L-Isoleucine ⇌ L-Glutamate + 3MOP in the cytosol. L-Isoleucine:2-oxoglutarate aminotransferase (EC 2.6.1.42), encoded by NZ_DS480317_1_54.
- H+ + NADH + Crotonyl-CoA → NAD + Butyryl-CoA in the cytosol. Butanoyl-CoA:(acceptor) 2,3-oxidoreductase (EC 1.3.1.44), encoded by NZ_DS480325_1_58.
- H+ + NADH + (2E)-Hexenoyl-CoA → NAD + Hexanoyl-CoA in the cytosol. trans-2-hexenoyl-CoA  reductase (NAD+) (EC 1.3.1.44), encoded by NZ_DS480325_1_58.
- H+ + NADH + 4-methylpent-2-enoyl-CoA → NAD + 4-methylpentanoyl-CoA in the cytosol. trans-2-enoyl-CoA reductase (NAD+) (EC 1.3.1.44), encoded by NZ_DS480325_1_58.

Genes: NZ_DS480317_1_54, NZ_DS480325_1_58